Propanoate metabolism in Staphylococcus epidermidis NIHLM095
Subsystem of AGORA2 Staphylococcus epidermidis NIHLM095, a genome-scale metabolic model of Staphylococcus epidermidis NIHLM095, version 2.01. It holds 9 reactions and 16 genes.

1. 2-Hydroxybutyrate:NAD+ Oxidoreductase, EC 1.1.1.27
   2-Hydroxybutyrate + NAD+ ⇌ 2-Oxobutanoate + H+ + NADH  (cytosol)
   Genes: EQW00_RS01975 or HMPREF9995_RS06360

2. 2-Oxobutanoate formate lyase, EC 2.3.1.54
   2-Oxobutanoate + CoA → Formate + Propanoyl-CoA  (cytosol)
   Genes: HMPREF9995_RS08550

3. Phosphate acetyltransferase, EC 2.3.1.8
   phosphate + Propanoyl-CoA → CoA + Propanoyl phosphate  (cytosol)
   Genes: WP_002494199.1 or HMPREF9995_RS10540

4. Propionate kinase, EC 2.7.2.1
   ADP + Propanoyl phosphate ⇌ ATP + Propionate  (cytosol)
   Genes: HMPREF9995_RS07615 or EQW00_RS05755

5. S 2 Methyl 3 oxopropanoyl CoA pyruvate carboxyltransferase
   (S)-methylmalonyl-CoA(5-) + Pyruvate ⇌ Oxaloacetate + Propanoyl-CoA  (cytosol)
   Genes: HMPREF9995_RS05650 or WP_002493748.1

6. Malonyl CoA pyruvate carboxytransferase
   Malonyl-CoA + Pyruvate ⇌ Acetyl-CoA + Oxaloacetate  (cytosol)
   Genes: HMPREF9995_RS05650 or WP_002493748.1

7. Acetoacetyl Coenzyme A:Acetate Coa-Transferase, EC 6.2.1.16
   Acetoacetate + ATP + CoA → Acetoacetyl-CoA + AMP + Diphosphate  (cytosol)
   Genes: (WP_033862688.1 or HMPREF9995_RS08700 or HMPREF9995_RS10465) and unknown gene

8. ATP:branched-chain-fatty-acid 1-phosphotransferase
   ATP + H+ + Isobutyrate, 2-Methylpropanoate ⇌ 2-Methylpropanoyl phosphate + ADP  (cytosol)
   Genes: WP_002493634.1 or WP_002493669.1

9. 3-Oxopropanoate:NADP+ oxidoreductase (decarboxylating, CoA-acetylating)
   CoA + 3-oxopropanoate + NADP+ ⇌ H+ + Malonyl-CoA + NADPH  (cytosol)
   Genes: WP_002493633.1 or HMPREF9995_RS04495